De Novo Triacylglycerol Biosynthesis TG(a-25:0/21:0/15:0) (PW164845)

Organism: Bos taurus
Category: Metabolic
Propagated by homology from PW039933

Description
A triglyceride (TG, triacylglycerol, TAG, or triacylglyceride) is an ester derived from glycerol and three fatty acids. Triglycerides are the main constituents of body fat in humans and other animals, as well as vegetable fat. They are also present in the blood to enable the bidirectional transference of adipose fat and blood glucose from the liver, and are a major component of human skin oils. (Wikipedia) De novo biosynthesis of triglycerides is also known as the phosphatidic acid pathway, and it is mainly associated with the liver and adipose tissue. All membrane-localized enzymes are coloured dark green in the image. First, dihydroxyacetone phosphate (or glycerone phosphate) from glycolysis is used by the cytosolic enzyme glycerol-3-phosphate dehydrogenase [NAD(+)] to synthesize sn-glycerol 3-phosphate. Second, the mitochondrial outer membrane enzyme glycerol-3-phosphate acyltransferase esterifies an acyl-group to the sn-1 position of sn-glycerol 3-phosphate to form 1-acyl-sn-glycerol 3-phosphate (lysophosphatidic acid or LPA). The next three steps are localized to the endoplasmic reticulum membrane. The enzyme 1-acyl-sn-glycerol-3-phosphate acyltransferase converts LPA into phosphatidic acid (1,2-diacyl-sn-glycerol 3-phosphate) by esterifying an acyl-group to the sn-2 position of the glycerol backbone. Next, magnesium-dependent phosphatidate phosphatase catalyzes the conversion of phosphatidic acid into diacylglycerol. Last, the enzyme diacylglycerol O-acyltransferase synthesizes triacylglycerol from diacylglycerol and a fatty acyl-CoA.

Reactions among these elements
1. Dihydroxyacetone phosphate + NADH => Glycerol 3-phosphate + NAD; catalyst: Glycerol-3-phosphate dehydrogenase [NAD(+)], cytoplasmic (GPD1)
2. Anteisopentacosanoyl-CoA + Glycerol 3-phosphate => Coenzyme A + LysoPA(a-25:0/0:0); catalyst: Glycerol-3-phosphate acyltransferase (GNPAT)
3. LysoPA(a-25:0/0:0) + Heneicosanoyl-CoA => Coenzyme A + PA(a-25:0/21:0); catalyst: 1-Acyl-sn-glycerol-3-phosphate acyltransferase
4. PA(a-25:0/21:0) + Water => DG(a-25:0/21:0/0:0) + Phosphate; catalyst: Phosphatidate phosphatase
5. DG(a-25:0/21:0/0:0) + Pentadecanoyl-CoA => TG(a-25:0/21:0/15:0) + Coenzyme A; catalyst: Diacylglycerol O-acyltransferase

Proteins
Glycerol-3-phosphate dehydrogenase [NAD(+)], cytoplasmic (GPD1, Q5EA88)

Metabolites
Anteisopentacosanoyl-CoA; Coenzyme A; DG(a-25:0/21:0/0:0); Dihydroxyacetone phosphate; Glycerol 3-phosphate; Heneicosanoyl-CoA; Hydrogen Ion; LysoPA(a-25:0/0:0); NAD; NADH; PA(a-25:0/21:0); Pentadecanoyl-CoA; Phosphate; TG(a-25:0/21:0/15:0); Water